SRR9220773.asm1 (Gibbons-Lab/2021_microbiome_course_data): Vitamins and Cofactor Biosynthesis
Organism: an organism or community that the file does not name
4 reactions and 2 genes.
The model file names no subsystems; reactions are grouped by the subsystem or pathway that their identifiers have in BiGG, VMH, KEGG or MetaCyc, so a group may be only a fragment of its pathway.

reaction | equation | compartment | EC | gene rule | PMID
HMPK2: Hydroxymethylpyrimidine kinase (CTP) | 4-Amino-5-hydroxymethyl-2-methylpyrimidine + CTP => 4-Amino-2-methyl-5-phosphomethylpyrimidine + CDP + H+ | cytosol | - | k141_22_139 | -
HMPK3: Hydroxymethylpyrimidine kinase (UTP) | 4-Amino-5-hydroxymethyl-2-methylpyrimidine + UTP => 4-Amino-2-methyl-5-phosphomethylpyrimidine + H+ + UDP | cytosol | - | k141_22_139 | -
HMPK4: Hydroxymethylpyrimidine kinase (GTP) | 4-Amino-5-hydroxymethyl-2-methylpyrimidine + GTP => 4-Amino-2-methyl-5-phosphomethylpyrimidine + GDP + H+ | cytosol | - | k141_22_139 | -
PPNCL: Phosphopantothenate-cysteine ligase | D-4'-Phosphopantothenate + CTP + L-Cysteine => N-((R)-4-Phosphopantothenoyl)-L-cysteine + CDP + H+ + Phosphate | cytosol | 6.3.2.5 | k141_20_590 | -

Genes: k141_22_139, k141_20_590